One subsystem of Pseudomonas_E_qingdaonensis_S5_bc5__testmultiplegenomes.RAST.fbamodel (TheMEMOLab/SalmonMicrobialGenomeAtlas_SMGA), a genome-scale metabolic model of an organism or community that the file does not name: 9 reactions and 9 genes.
The model file names no subsystems; reactions are grouped by the subsystem or pathway that their identifiers have in BiGG, VMH, KEGG or MetaCyc, so a group may be only a fragment of its pathway.

1. D ribulose 5 phosphate formate lyase L 3 4 dihydroxybutan 2 one 4 phosphate forming, EC 4.1.99.12
   D-Ribulose5-phosphate -> Formate + H+ + 3-4-dihydroxy-2-butanone4-phosphate  (cytosol_0)
   Genes: Pseudomonas_E_qingdaonensis_S5_bc5__testmultiplegenomes.RAST.CDS.4479

2. 5 amino 6 D ribitylaminouracil butanedionetransferase, EC 2.5.1.78
   4--1-D-Ribitylamino-5-aminouracil + 3-4-dihydroxy-2-butanone4-phosphate -> 2 H2O + Phosphate + H+ + 6-7-Dimethyl-8--1-D-ribityllumazine  (cytosol_0)
   Genes: Pseudomonas_E_qingdaonensis_S5_bc5__testmultiplegenomes.RAST.CDS.4478

3. 6 7 Dimethyl 8 1 D ribityllumazine 6 7 dimethyl 8 1 D ribityllumazine 2 3 butanediyltransferase, EC 2.5.1.9
   H+ + 2 6-7-Dimethyl-8--1-D-ribityllumazine -> Riboflavin + 4--1-D-Ribitylamino-5-aminouracil  (cytosol_0)
   Genes: Pseudomonas_E_qingdaonensis_S5_bc5__testmultiplegenomes.RAST.CDS.4480

4. ATP:riboflavin 5'-phosphotransferase, EC 2.7.1.26
   ATP + Riboflavin <-> ADP + FMN + H+  (cytosol_0)
   Genes: Pseudomonas_E_qingdaonensis_S5_bc5__testmultiplegenomes.RAST.CDS.4211

5. ATP:FMN adenylyltransferase, EC 2.7.7.2
   ATP + FMN -> PPi + FAD  (cytosol_0)
   Genes: Pseudomonas_E_qingdaonensis_S5_bc5__testmultiplegenomes.RAST.CDS.4211

6. GTP 7 8 8 9 dihydrolase diphosphate forming, EC 3.5.4.25
   3 H2O + GTP -> PPi + Formate + 3 H+ + 2,5-Diamino-6-(5'-phosphoribosylamino)-4-pyrimidineone  (cytosol_0)
   Genes: Pseudomonas_E_qingdaonensis_S5_bc5__testmultiplegenomes.RAST.CDS.4472 or Pseudomonas_E_qingdaonensis_S5_bc5__testmultiplegenomes.RAST.CDS.4479 or Pseudomonas_E_qingdaonensis_S5_bc5__testmultiplegenomes.RAST.CDS.4471

7. 2 5 Diamino 6 hydroxy 4 5 phosphoribosylamino pyrimidine 2 aminohydrolase, EC 3.5.4.26
   H2O + H+ + 2,5-Diamino-6-(5'-phosphoribosylamino)-4-pyrimidineone -> NH3 + 5-Amino-6--5-phosphoribosylaminouracil  (cytosol_0)
   Genes: Pseudomonas_E_qingdaonensis_S5_bc5__testmultiplegenomes.RAST.CDS.1770 or Pseudomonas_E_qingdaonensis_S5_bc5__testmultiplegenomes.RAST.CDS.4482 or Pseudomonas_E_qingdaonensis_S5_bc5__testmultiplegenomes.RAST.CDS.4481

8. 5-amino-6-(5-phosphoribitylamino)uracil:NADP+ 1'-oxidoreductase, EC 1.1.1.193
   NADP + 5-Amino-6--5-phosphoribitylaminouracil <-> NADPH + H+ + 5-Amino-6--5-phosphoribosylaminouracil  (cytosol_0)
   Genes: Pseudomonas_E_qingdaonensis_S5_bc5__testmultiplegenomes.RAST.CDS.4481 or Pseudomonas_E_qingdaonensis_S5_bc5__testmultiplegenomes.RAST.CDS.4482

9. 2,5-diamino-6-ribitylamino-4(3H)-pyrimidinone 5'-phosphate deaminase, EC 3.5.4.-
   H2O + H+ + 2,5-diamino-6-ribitylamino-4(3H)-pyrimidinone 5'-phosphate -> NH3 + 5-Amino-6--5-phosphoribitylaminouracil  (cytosol_0)
   Genes: Pseudomonas_E_qingdaonensis_S5_bc5__testmultiplegenomes.RAST.CDS.4481 or Pseudomonas_E_qingdaonensis_S5_bc5__testmultiplegenomes.RAST.CDS.4482 or Pseudomonas_E_qingdaonensis_S5_bc5__testmultiplegenomes.RAST.CDS.1770

Genes: Pseudomonas_E_qingdaonensis_S5_bc5__testmultiplegenomes.RAST.CDS.4479, Pseudomonas_E_qingdaonensis_S5_bc5__testmultiplegenomes.RAST.CDS.4211, Pseudomonas_E_qingdaonensis_S5_bc5__testmultiplegenomes.RAST.CDS.4472, Pseudomonas_E_qingdaonensis_S5_bc5__testmultiplegenomes.RAST.CDS.4471, Pseudomonas_E_qingdaonensis_S5_bc5__testmultiplegenomes.RAST.CDS.4478, Pseudomonas_E_qingdaonensis_S5_bc5__testmultiplegenomes.RAST.CDS.4480, Pseudomonas_E_qingdaonensis_S5_bc5__testmultiplegenomes.RAST.CDS.1770, Pseudomonas_E_qingdaonensis_S5_bc5__testmultiplegenomes.RAST.CDS.4482, Pseudomonas_E_qingdaonensis_S5_bc5__testmultiplegenomes.RAST.CDS.4481

Subsystem: Riboflavin metabolism